myb71 (jotech/gapseq): glutaryl-CoA degradation
Organism: an organism or community that the file does not name
44 reactions and 20 genes.

reaction | equation | compartment | EC | gene rule | PMID
rxn00598_c0: Succinyl-CoA:acetyl-CoA C-acyltransferase | CoA + 3-Oxoadipyl-CoA => Acetyl-CoA + Succinyl-CoA | cytosol | 2.3.1.16, 2.3.1.9 | MYb71_1_2294 or MYb71_2_1084 or MYb71_2_1229 or MYb71_2_1631 or MYb71_2_2096 or MYb71_2_814 | -
rxn00178_c0: Acetyl-CoA:acetyl-CoA C-acetyltransferase | 2 Acetyl-CoA <=> CoA + Acetoacetyl-CoA | cytosol | 2.3.1.16, 2.3.1.9 | MYb71_1_2294 or MYb71_2_1084 or MYb71_2_1229 or MYb71_2_1631 or MYb71_2_2096 or MYb71_2_814 | -
rxn01451_c0: (S)-3-Hydroxybutanoyl-CoA:NAD+ oxidoreductase | NAD + (S)-3-Hydroxybutyryl-CoA <=> H+ + NADH + Acetoacetyl-CoA | cytosol | 1.1.1.35 | MYb71_1_2416 or MYb71_1_938 or MYb71_2_1230 or MYb71_2_815 | -
rxn00676_c0: acetyl-CoA:propanoyl-CoA 2-C-acetyltransferase | Acetyl-CoA + Propionyl-CoA <=> CoA + 2-Methylacetoacetyl-CoA | cytosol | 2.3.1.16, 2.3.1.9 | MYb71_1_2294 or MYb71_2_1084 or MYb71_2_1229 or MYb71_2_1631 or MYb71_2_2096 or MYb71_2_814 | -
rxn00874_c0: butanoyl-CoA:acetyl-CoA C-butanoyltransferase | Acetyl-CoA + Butyryl-CoA <=> CoA + 3-Oxohexanoyl-CoA | cytosol | 2.3.1.16, 2.3.1.9 | MYb71_1_2294 or MYb71_2_1084 or MYb71_2_1229 or MYb71_2_1631 or MYb71_2_2096 or MYb71_2_814 | -
rxn03249_c0: (S)-Hydroxyhexanoyl-CoA:NAD+ oxidoreductase | NAD + (S)-Hydroxyhexanoyl-CoA <=> H+ + NADH + 3-Oxohexanoyl-CoA | cytosol | 1.1.1.35 | MYb71_1_2416 or MYb71_1_938 or MYb71_2_1230 or MYb71_2_815 | -
rxn02680_c0: Octanoyl-CoA:acetyl-CoA C-acyltransferase | Acetyl-CoA + Octanoyl-CoA <=> CoA + 3-Oxodecanoyl-CoA | cytosol | 2.3.1.16, 2.3.1.9 | MYb71_1_2294 or MYb71_2_1084 or MYb71_2_1229 or MYb71_2_1631 or MYb71_2_2096 or MYb71_2_814 | -
rxn03244_c0: (S)-Hydroxydecanoyl-CoA:NAD+ oxidoreductase | NAD + (S)-Hydroxydecanoyl-CoA <=> H+ + NADH + 3-Oxodecanoyl-CoA | cytosol | 1.1.1.35 | MYb71_1_2416 or MYb71_1_938 or MYb71_2_1230 or MYb71_2_815 | -
rxn02804_c0: myristoyl-CoA:acetylCoA C-myristoyltransferase | Acetyl-CoA + Myristoyl-CoA <=> CoA + 3-Oxopalmitoyl-CoA | cytosol | 2.3.1.16, 2.3.1.9 | MYb71_1_2294 or MYb71_2_1084 or MYb71_2_1229 or MYb71_2_1631 or MYb71_2_2096 or MYb71_2_814 | -
rxn03239_c0: (S)-3-Hydroxyhexadecanoyl-CoA:NAD+ oxidoreductase | NAD + (S)-3-Hydroxyhexadecanoyl-CoA <=> H+ + NADH + 3-Oxopalmitoyl-CoA | cytosol | 1.1.1.35 | MYb71_1_2416 or MYb71_1_938 or MYb71_2_1230 or MYb71_2_815 | -
rxn03243_c0: Decanoyl-CoA:acetyl-CoA C-acyltransferase | Acetyl-CoA + Decanoyl-CoA <=> CoA + 3-Oxododecanoyl-CoA | cytosol | 2.3.1.16, 2.3.1.9 | MYb71_1_2294 or MYb71_2_1084 or MYb71_2_1229 or MYb71_2_1631 or MYb71_2_2096 or MYb71_2_814 | -
rxn03242_c0: (S)-3-Hydroxydodecanoyl-CoA:NAD+ oxidoreductase | NAD + (S)-3-Hydroxydodecanoyl-CoA <=> H+ + NADH + 3-Oxododecanoyl-CoA | cytosol | 1.1.1.35 | MYb71_1_2416 or MYb71_1_938 or MYb71_2_1230 or MYb71_2_815 | -
rxn03248_c0: Hexanoyl-CoA:acetyl-CoA C-acyltransferase | Acetyl-CoA + Hexanoyl-CoA <=> CoA + 3-Oxooctanoyl-CoA | cytosol | 2.3.1.16, 2.3.1.9 | MYb71_1_2294 or MYb71_2_1084 or MYb71_2_1229 or MYb71_2_1631 or MYb71_2_2096 or MYb71_2_814 | -
rxn03246_c0: (S)-Hydroxyoctanoyl-CoA:NAD+ oxidoreductase | NAD + (S)-Hydroxyoctanoyl-CoA <=> H+ + NADH + 3-Oxooctanoyl-CoA | cytosol | 1.1.1.35 | MYb71_1_2416 or MYb71_1_938 or MYb71_2_1230 or MYb71_2_815 | -
rxn03796_c0: rxn03796 | CoA + Benzoyl acetyl-CoA <=> H+ + Acetyl-CoA + Benzoyl-CoA | cytosol | 2.3.1.16, 2.3.1.9 | MYb71_1_2294 or MYb71_2_1084 or MYb71_2_1229 or MYb71_2_1631 or MYb71_2_2096 or MYb71_2_814 | -
rxn05831_c0: Acyl-CoA:acetyl-CoA C-acyltransferase | Acetyl-CoA + Acyl-CoA <=> CoA + 3-Oxoacyl-CoA | cytosol | 2.3.1.16, 2.3.1.9 | MYb71_1_2294 or MYb71_2_1084 or MYb71_2_1229 or MYb71_2_1631 or MYb71_2_2096 or MYb71_2_814 | -
rxn06037_c0: (3S)-3-Hydroxyacyl-CoA:NAD+ oxidoreductase | NAD + (S)-3-Hydroxyacyl-CoA <=> H+ + NADH + 3-Oxoacyl-CoA | cytosol | 1.1.1.35 | MYb71_1_2416 or MYb71_1_938 or MYb71_2_1230 or MYb71_2_815 | -
rxn06510_c0: Lauroyl-CoA:acetyl-CoA C-acyltransferase | Acetyl-CoA + Lauroyl-CoA <=> CoA + 3-Oxotetradecanoyl-CoA | cytosol | 2.3.1.16, 2.3.1.9 | MYb71_1_2294 or MYb71_2_1084 or MYb71_2_1229 or MYb71_2_1631 or MYb71_2_2096 or MYb71_2_814 | -
rxn06777_c0: (S)-3-Hydroxytetradecanoyl-CoA:NAD+ oxidoreductase | H+ + NADH + 3-Oxotetradecanoyl-CoA => NAD + (S)-3-Hydroxytetradecanoyl-CoA | cytosol | 1.1.1.35 | MYb71_1_2416 or MYb71_1_938 or MYb71_2_1230 or MYb71_2_815 | -
rxn07681_c0: rxn07681 | Acetyl-CoA + OPC6-CoA <=> CoA + 3-Oxo-OPC8-CoA | cytosol | 2.3.1.16, 2.3.1.9 | MYb71_1_2294 or MYb71_2_1084 or MYb71_2_1229 or MYb71_2_1631 or MYb71_2_2096 or MYb71_2_814 | -
rxn07680_c0: rxn07680 | NAD + 3-Hydroxy-OPC8-CoA <=> H+ + NADH + 3-Oxo-OPC8-CoA | cytosol | 1.1.1.35 | MYb71_1_2416 or MYb71_1_938 or MYb71_2_1230 or MYb71_2_815 | -
rxn07685_c0: rxn07685 | Acetyl-CoA + OPC4-CoA <=> CoA + 3-Oxo-OPC6-CoA | cytosol | 2.3.1.16, 2.3.1.9 | MYb71_1_2294 or MYb71_2_1084 or MYb71_2_1229 or MYb71_2_1631 or MYb71_2_2096 or MYb71_2_814 | -
rxn07684_c0: rxn07684 | NAD + 3-Hydroxy-OPC6-CoA <=> H+ + NADH + 3-Oxo-OPC6-CoA | cytosol | 1.1.1.35 | MYb71_1_2416 or MYb71_1_938 or MYb71_2_1230 or MYb71_2_815 | -
rxn07689_c0: rxn07689 | Acetyl-CoA + (+)-7-Isojasmonic acid CoA <=> CoA + 3-Oxo-OPC4-CoA | cytosol | 2.3.1.16, 2.3.1.9 | MYb71_1_2294 or MYb71_2_1084 or MYb71_2_1229 or MYb71_2_1631 or MYb71_2_2096 or MYb71_2_814 | -
rxn07688_c0: rxn07688 | NAD + 3-Hydroxy-OPC4-CoA <=> H+ + NADH + 3-Oxo-OPC4-CoA | cytosol | 1.1.1.35 | MYb71_1_2416 or MYb71_1_938 or MYb71_2_1230 or MYb71_2_815 | -
rxn07727_c0: rxn07727 | Acetyl-CoA + (4Z,7Z,10Z,13Z,16Z,19Z)-Docosahexaenoyl-CoA <=> CoA + (6Z,9Z,12Z,15Z,18Z,21Z)-3-Oxotetracosahexa-6,9,12,15,18,21-enoyl-CoA | cytosol | 2.3.1.16, 2.3.1.9 | MYb71_1_2294 or MYb71_2_1084 or MYb71_2_1229 or MYb71_2_1631 or MYb71_2_2096 or MYb71_2_814 | -
rxn07743_c0: rxn07743 | Acetyl-CoA + (4Z,7Z,10Z,13Z,16Z)-Docosapentaenoyl-CoA <=> CoA + (6Z,9Z,12Z,15Z,18Z)-3-Oxotetracosapenta-6,9,12,15,18-enoyl-CoA | cytosol | 2.3.1.16, 2.3.1.9 | MYb71_1_2294 or MYb71_2_1084 or MYb71_2_1229 or MYb71_2_1631 or MYb71_2_2096 or MYb71_2_814 | -
rxn07880_c0: 7-methyl-3-oxo-6-octenoyl-CoA:acetyl-CoA C-acyltransferase | CoA + 7-Methyl-3-oxo-6-octenoyl-CoA <=> Acetyl-CoA + 5-Methylhex-4-enoyl-CoA | cytosol | 2.3.1.16, 2.3.1.9 | MYb71_1_2294 or MYb71_2_1084 or MYb71_2_1229 or MYb71_2_1631 or MYb71_2_2096 or MYb71_2_814 | -
rxn07884_c0: 3-methylcrotonyl-CoA:acetyl-CoA C-acyltransferase | CoA + 5-Methyl-3-oxo-4-hexenoyl-CoA <=> H+ + Acetyl-CoA + Dimethylacryloyl-CoA | cytosol | 2.3.1.16, 2.3.1.9 | MYb71_1_2294 or MYb71_2_1084 or MYb71_2_1229 or MYb71_2_1631 or MYb71_2_2096 or MYb71_2_814 | -
rxn01802_c0: Glutaryl-CoA:(acceptor) 2,3-oxidoreductase (decarboxylating) | H+ + FAD + Glutaryl-CoA => CO2 + FADH2 + Crotonyl-CoA | cytosol | 1.3.8.6 | MYb71_1_1339 or MYb71_1_1646 or MYb71_1_33 or MYb71_1_622 or MYb71_1_936 or MYb71_2_1232 or MYb71_2_1632 or MYb71_2_773 | -
rxn02167_c0: (S)-3-Hydroxybutanoyl-CoA hydro-lyase | (S)-3-Hydroxybutyryl-CoA <=> H2O + Crotonyl-CoA | cytosol | 4.2.1.55 | MYb71_1_2749 | -
rxn02168_c0: (3R)-3-Hydroxybutanoyl-CoA hydro-lyase | (R)-3-Hydroxybutanoyl-CoA <=> H2O + Crotonyl-CoA | cytosol | 4.2.1.55 | MYb71_1_2749 | -
rxn03874_c0: rxn03874 | H2O + H+ + Crotonyl-CoA <=> 3-Hydroxybutanoyl-CoA | cytosol | 4.2.1.55 | MYb71_1_2749 | -
rxn02169_c0: Glutaconyl-1-CoA carboxy-lyase | Glutaconyl-1-CoA => CO2 + Crotonyl-CoA | cytosol | 1.3.8.6 | MYb71_1_1339 or MYb71_1_1646 or MYb71_1_33 or MYb71_1_622 or MYb71_1_936 or MYb71_2_1232 or MYb71_2_1632 or MYb71_2_773 | -
rxn03287_c0: 3alpha,7alpha,24-trihydroxy-5beta-cholestanoyl-CoA:NAD+ oxidoreductase | NAD + 3alpha,7alpha,24-Trihydroxy-5beta-cholestanoyl-CoA <=> H+ + NADH + 3alpha,7alpha-Dihydroxy-5beta-24-oxocholestanoyl-CoA | cytosol | 1.1.1.35 | MYb71_1_2416 or MYb71_1_938 or MYb71_2_1230 or MYb71_2_815 | -
rxn03288_c0: acetyl-CoA C-acyltransferase, putative / 3-ketoacyl-CoA thiolase, putative | CoA + 3alpha,7alpha-Dihydroxy-5beta-24-oxocholestanoyl-CoA => Propionyl-CoA + Chenodeoxyglycocholoyl-CoA | cytosol | 2.3.1.16, 2.3.1.9 | MYb71_1_2294 or MYb71_2_1084 or MYb71_2_1229 or MYb71_2_1631 or MYb71_2_2096 or MYb71_2_814 | -
rxn03289_c0: 3alpha,7alpha,12alpha,24-tetrahydroxy-5beta-cholestanoyl-CoA:NAD+ oxidoreductase | NAD + 3alpha,7alpha,12alpha,24-Tetrahydroxy-5beta-cholestanoyl-CoA <=> H+ + NADH + 3alpha,7alpha,12alpha-Trihydroxy-5beta-24-oxocholestanoyl-CoA | cytosol | 1.1.1.35 | MYb71_1_2416 or MYb71_1_938 or MYb71_2_1230 or MYb71_2_815 | -
rxn15495_c0: 3alpha,7alpha,12alpha,24-tetrahydroxy-5beta-cholestanoyl-CoA:NAD+ oxidoreductase | NAD + (24R,25R)-3alpha,7alpha,12alpha,24-Tetrahydroxy-5beta-cholestan-26- oyl-CoA <=> H+ + NADH + 3alpha,7alpha,12alpha-Trihydroxy-5beta-24-oxocholestanoyl-CoA | cytosol | 1.1.1.35 | MYb71_1_2416 or MYb71_1_938 or MYb71_2_1230 or MYb71_2_815 | -
rxn03860_c0: (3S)-3-Hydroxyacyl-CoA:NAD+ oxidoreductase | NAD + (Hydroxymethylphenyl)succinyl-CoA <=> H+ + NADH + Benzoylsuccinyl-CoA | cytosol | 1.1.1.35 | MYb71_1_2416 or MYb71_1_938 or MYb71_2_1230 or MYb71_2_815 | -
rxn04750_c0: (S)-3-hydroxyacyl-CoA:NAD+ oxidoreductase | H+ + NADH + 3-Oxoadipyl-CoA => NAD + (3S)-3-Hydroxyadipyl-CoA | cytosol | 1.1.1.35 | MYb71_1_2416 or MYb71_1_938 or MYb71_2_1230 or MYb71_2_815 | -
rxn07883_c0: 3-hydroxy-5-methylhex-4-enoyl-CoA:NAD+ oxidoreductase | NAD + 3-Hydroxy-5-methylhex-4-enoyl-CoA <=> H+ + NADH + 5-Methyl-3-oxo-4-hexenoyl-CoA | cytosol | 1.1.1.35 | MYb71_1_2416 or MYb71_1_938 or MYb71_2_1230 or MYb71_2_815 | -
rxn08700_c0: 3-hydroxyacyl-CoA dehydrogenase (3-oxooctadecanoyl-CoA) | NAD + (S)-3-Hydroxyoctadecanoyl-CoA => H+ + NADH + 3-Oxostearoyl-CoA | cytosol | 1.1.1.35 | MYb71_1_2416 or MYb71_1_938 or MYb71_2_1230 or MYb71_2_815 | -
rxn08767_c0: 3-ketoacyl-CoA thiolase | CoA + 3-Oxostearoyl-CoA => H+ + Acetyl-CoA + Palmitoyl-CoA | cytosol | 2.3.1.16, 2.3.1.9 | MYb71_1_2294 or MYb71_2_1084 or MYb71_2_1229 or MYb71_2_1631 or MYb71_2_2096 or MYb71_2_814 | -
rxn15510_c0: 3-Hydroxy-2-methylpropanoate:NAD+ oxidoreductase | NAD + (2R)-3-hydroxy-2-methylpropanoate <=> H+ + NADH + (2S)-2-methyl-3-oxopropanoate | cytosol | 1.1.1.35 | MYb71_1_1647 or MYb71_1_2416 or MYb71_1_938 or MYb71_2_1230 or MYb71_2_815 | -